Diaphorobacter-nitroreducens (paromita98/RECONSTRUCTION-OF-GENOME-SCALE-METABOLIC-MODEL): adenosylcobalamin biosynthesis from adenosylcobinamide-GDP I
Organism: Diaphorobacter nitroreducens
6 reactions and 1 gene.

1. Nicotinate-nucleotide:dimethylbenzimidazole phospho-D-ribosyltransferase, EC 2.4.2.21
   Nicotinate ribonucleotide + Dimethylbenzimidazole ⇌ H+ + Niacin + alpha-Ribazole 5'-phosphate  (cytosol)
   Genes: NZ_CP016278_1_244874_245872

2. alpha-ribazole 5-phosphate phosphatase, EC 3.1.3.73
   H2O + alpha-Ribazole 5'-phosphate → Phosphate + alpha-Ribazole  (cytosol)

3. Adenosylcobalamin 5'-phosphate synthase, EC 2.7.8.26
   alpha-Ribazole + Adenosylcobinamide-GDP ⇌ H+ + GMP + Calomide  (cytosol)

4. Nicotinate-nucleotide 5-hydroxybenzimidazole phosphoribosyltransferase, EC 2.4.2.21
   Nicotinate ribonucleotide + 5-hydroxybenzimidazole → H+ + Niacin + N1-(5-Phospho-alpha-D-ribosyl)-5-hydroxybenzimidazole  (cytosol)
   Genes: NZ_CP016278_1_244874_245872

5. adenosylcobinamide-GDP ribazoletransferase, EC 2.7.8.26
   Adenosylcobinamide-GDP + N1-(5-Phospho-alpha-D-ribosyl)-5-hydroxybenzimidazole → H+ + GMP + Coalpha-[alpha-(5-hydroxybenzimidazolyl)]-Cobeta-adenosylcobamide 5'-phosphate  (cytosol)

6. adenosylcobalamin/?-ribazole phosphatase, EC 3.1.3.73
   H2O + Coalpha-[alpha-(5-hydroxybenzimidazolyl)]-Cobeta-adenosylcobamide 5'-phosphate → Phosphate + Coalpha-[alpha-(5-hydroxybenzimidazolyl)]-Cobeta-adenosylcobamide  (cytosol)